One subsystem of AGORA2 Blautia nov ERR2221260, a genome-scale metabolic model of Blautia nov ERR2221260, version 2.01: 4 reactions and 2 genes.

1. Myo-Inositol 1-Phosphatase, EC 3.1.3.25
   Water + 1D-myo-inositol 1-phosphate(2-) => myo-inositol + hydrogenphosphate  (cytosol)
   Genes: ERR2221260.contigs.RAST.CDS.1909

2. inositol 2 dehydrogenase, EC 1.1.1.18
   myo-inositol + Nicotinamide adenine dinucleotide => 2-Inosose + proton + Nicotinamide adenine dinucleotide - reduced  (cytosol)
   Genes: ERR2221260.contigs.RAST.CDS.2041

3. Myo-Inositol 3-Phosphatase, EC 3.1.3.25
   Water + 1D-myo-inositol 3-phosphate(2-) => myo-inositol + hydrogenphosphate  (cytosol)
   Genes: ERR2221260.contigs.RAST.CDS.1909

4. Myo-Inositol 4-Phosphatase, EC 3.1.3.25
   Water + 1D-myo-inositol 4-phosphate(2-) => myo-inositol + hydrogenphosphate  (cytosol)
   Genes: ERR2221260.contigs.RAST.CDS.1909

Subsystem: Inositol phosphate metabolism